chitin derivatives degradation in an organism or community that the file does not name
Subsystem of metaCycRxns (SysBioChalmers/RAVEN), a genome-scale metabolic model of an organism or community that the file does not name. It holds 8 reactions.

- →. TRANS-RXN0-445.ce, no gene assigned.
- CPD-15993 + H2O → D-Glucosamine phosphate + GLUM. chitobiase, no gene assigned. PMID 17933912.
- ATP + GLUM → ADP + D-Glucosamine phosphate + H+. ATP:D-glucosamine phosphotransferase (EC 2.7.1.8), no gene assigned.
- Chitobiose + Phosphate ⇌ 2-acetamido-2-deoxy-1-O-phosphonato-alpha-D-glucopyranose + N-Acetyl-D-glucosamine. N,N'-diacetylchitobiose phosphorylase (EC 2.4.1.280), no gene assigned.
- N-Acetyl-D-glucosamine 6-phosphate ⇌ 2-acetamido-2-deoxy-1-O-phosphonato-alpha-D-glucopyranose. N-Acetyl-D-glucosamine 1-phosphate 1,6-phosphomutase (EC 5.4.2.3), no gene assigned.
- ATP + N-Acetyl-D-glucosamine → ADP + N-Acetyl-D-glucosamine 6-phosphate + H+. D-Mannitol:NAD+ 2-oxidoreductase (EC 2.7.1.59), no gene assigned.
- N-Acetyl-D-glucosamine 6-phosphate + H2O → Acetate + D-Glucosamine phosphate. N-Acetyl-D-glucosamine-6-phosphate amidohydrolase (EC 3.5.1.25), no gene assigned.
- 2-ammonio-2-deoxy-6-O-phosphonato-alpha-D-glucopyranose + H2O ⇌ NH3 + 6-O-phosphonato-beta-D-fructofuranose. 2-amino-2-deoxy-D-glucose-6-phosphate aminohydrolase (ketol isomerizing) (EC 3.5.99.6), no gene assigned.